Folate biosynthesis - Sphingobium sp. CAP-1
KEGG pathway spca00790
Organism: Sphingobium sp. CAP-1 (Prokaryotes > Bacteria > Alphaproteobacteria > Sphingobium)
Genes are placed on KEGG's reference pathway by orthology. The organism may not use every step.
Only part of this genome's gene assignments is listed here.
Class: Metabolism > Metabolism of cofactors and vitamins

PreQ1 biosynthesis, GTP => 7-Aminomethyl-7-deazaguanine (module M00988, partly present):
1) GTP => Formamidopyrimidine nucleoside triphosphate. GTP + H2O <=> Formamidopyrimidine nucleoside triphosphate (R00428, EC 3.5.4.16). Catalysed by GTP cyclohydrolase IA: folE (GL174_06310).
2) Formamidopyrimidine nucleoside triphosphate => 2,5-Diaminopyrimidine nucleoside triphosphate. Formamidopyrimidine nucleoside triphosphate + H2O <=> 2,5-Diaminopyrimidine nucleoside triphosphate + Formate (R05046, EC 3.5.4.16). Catalysed by GTP cyclohydrolase IA: folE.
3) 2,5-Diaminopyrimidine nucleoside triphosphate <=> 2,5-Diamino-6-(5'-triphosphoryl-3',4'-trihydroxy-2'-oxopentyl)-amino-4-oxopyrimidine (R05048, EC 3.5.4.16). Catalysed by GTP cyclohydrolase IA: folE.
4) 2,5-Diamino-6-(5'-triphosphoryl-3',4'-trihydroxy-2'-oxopentyl)-amino-4-oxopyrimidine => 7,8-Dihydroneopterin 3'-triphosphate. 7,8-Dihydroneopterin 3'-triphosphate + H2O <=> 2,5-Diamino-6-(5'-triphosphoryl-3',4'-trihydroxy-2'-oxopentyl)-amino-4-oxopyrimidine (R04639, EC 3.5.4.16). Catalysed by GTP cyclohydrolase IA: folE.
5) 7,8-Dihydroneopterin 3'-triphosphate => 6-Carboxy-5,6,7,8-tetrahydropterin. Reaction R09959.
6) 6-Carboxy-5,6,7,8-tetrahydropterin => 7-Carboxy-7-carbaguanine. 6-Carboxy-5,6,7,8-tetrahydropterin <=> 7-Carboxy-7-carbaguanine + Ammonia (R10002, EC 4.3.99.3). Catalysed by 7-carboxy-7-deazaguanine synthase: queE (GL174_14000).
7) 7-Carboxy-7-carbaguanine => 7-Cyano-7-carbaguanine. 2 ATP + Ammonia + 7-Carboxy-7-carbaguanine <=> 2 AMP + 2 Diphosphate + 7-Cyano-7-carbaguanine (R09978, EC 6.3.4.20). Catalysed by 7-cyano-7-deazaguanine synthase: queC (GL174_13995).
8) 7-Cyano-7-carbaguanine => 7-Aminomethyl-7-carbaguanine. 7-Aminomethyl-7-carbaguanine + 2 NADP+ <=> 7-Cyano-7-carbaguanine + 2 NADPH + 2 H+ (R07605, EC 1.7.1.13). Catalysed by 7-cyano-7-deazaguanine reductase: queF (GL174_13680).

Further reactions:
* 6-(Hydroxymethyl)-7,8-dihydropterin => 6-Hydroxymethyl-7,8-dihydropterin diphosphate. ATP + 6-(Hydroxymethyl)-7,8-dihydropterin <=> AMP + 6-Hydroxymethyl-7,8-dihydropterin diphosphate (R03503, EC 2.7.6.3). Catalysed by 2-amino-4-hydroxy-6-hydroxymethyldihydropteridine diphosphokinase: folK (GL174_04085).
* 6-(Hydroxymethyl)-7,8-dihydropterin => Dihydropteroate. 6-(Hydroxymethyl)-7,8-dihydropterin + 4-Aminobenzoate <=> Dihydropteroate + H2O (R03066, EC 2.5.1.15). Catalysed by dihydropteroate synthase: folP (GL174_16585).
* 6-Hydroxymethyl-7,8-dihydropterin diphosphate => Dihydropteroate. 6-Hydroxymethyl-7,8-dihydropterin diphosphate + 4-Aminobenzoate <=> Diphosphate + Dihydropteroate (R03067, EC 2.5.1.15). Catalysed by dihydropteroate synthase: folP.
* GTP => 2,5-Diamino-6-(5-phospho-D-ribosylamino)pyrimidin-4(3H)-one. GTP + 4 H2O <=> Formate + 2,5-Diamino-6-(5-phospho-D-ribosylamino)pyrimidin-4(3H)-one + 2 Orthophosphate (R00425, EC 3.5.4.25). Catalysed by GTP cyclohydrolase II: ribA (GL174_11885); 3,4-dihydroxy 2-butanone 4-phosphate synthase / GTP cyclohydrolase II: ribB (GL174_11240).
* GTP => (8S)-3',8-Cyclo-7,8-dihydroguanosine 5'-triphosphate. GTP + S-Adenosyl-L-methionine + Reduced acceptor <=> (8S)-3',8-Cyclo-7,8-dihydroguanosine 5'-triphosphate + 5'-Deoxyadenosine + L-Methionine + Acceptor (R09394, EC 4.1.99.22). Catalysed by GTP 3',8-cyclase: moaA (GL174_17685), moaA (GL174_21650).
* (8S)-3',8-Cyclo-7,8-dihydroguanosine 5'-triphosphate => Precursor Z. (8S)-3',8-Cyclo-7,8-dihydroguanosine 5'-triphosphate + H2O <=> Precursor Z + Diphosphate (R11372, EC 4.6.1.17). Catalysed by cyclic pyranopterin monophosphate synthase: moaC (GL174_04685).
* Molybdopterin => Adenylated molybdopterin. ATP + Molybdopterin <=> Diphosphate + Adenylated molybdopterin (R09726, EC 2.7.7.75). Catalysed by molybdopterin adenylyltransferase: moaB (GL174_05420).
* Chorismate => 4-Amino-4-deoxychorismate. Chorismate + L-Glutamine <=> 4-Amino-4-deoxychorismate + L-Glutamate (R01716, EC 2.6.1.85). Catalysed by para-aminobenzoate synthetase component I: pabB (GL174_14395).
* 4-Amino-4-deoxychorismate => 4-Aminobenzoate. 4-Amino-4-deoxychorismate <=> 4-Aminobenzoate + Pyruvate (R05553, EC 4.1.3.38). Catalysed by 4-amino-4-deoxychorismate lyase: GL174_14400.
